A KEGG organism pathway
Organism: Halorhabdus sp. CBA1104 (Prokaryotes > Archaea > Methanobacteriota > Halorhabdus)
Genes are placed on KEGG's reference pathway by orthology. The organism may not use every step.

Reactions
Acetoacetyl-[acp] <=> (3R)-3-Hydroxybutanoyl-[acyl-carrier protein]. (3R)-3-Hydroxybutanoyl-[acyl-carrier protein] + NADP+ <=> Acetoacetyl-[acp] + NADPH + H+ (R04533, EC 1.1.1.100). Catalysed by 3-oxoacyl-[acyl-carrier protein] reductase: Hrd1104_10815, Hrd1104_11375.
3-Oxohexanoyl-[acp] <=> (3R)-3-Hydroxyhexanoyl-[acyl-carrier protein]. (3R)-3-Hydroxyhexanoyl-[acyl-carrier protein] + NADP+ <=> 3-Oxohexanoyl-[acp] + NADPH + H+ (R04953, EC 1.1.1.100). Catalysed by 3-oxoacyl-[acyl-carrier protein] reductase: Hrd1104_10815, Hrd1104_11375.
3-Oxooctanoyl-[acp] <=> (3R)-3-Hydroxyoctanoyl-[acyl-carrier protein]. (3R)-3-Hydroxyoctanoyl-[acyl-carrier protein] + NADP+ <=> 3-Oxooctanoyl-[acp] + NADPH + H+ (R04536, EC 1.1.1.100). Catalysed by 3-oxoacyl-[acyl-carrier protein] reductase: Hrd1104_10815, Hrd1104_11375.
3-Oxodecanoyl-[acp] <=> (3R)-3-Hydroxydecanoyl-[acyl-carrier protein]. (3R)-3-Hydroxydecanoyl-[acyl-carrier protein] + NADP+ <=> 3-Oxodecanoyl-[acp] + NADPH (R04534, EC 1.1.1.100). Catalysed by 3-oxoacyl-[acyl-carrier protein] reductase: Hrd1104_10815, Hrd1104_11375.
3-Oxododecanoyl-[acp] <=> (3R)-3-Hydroxydodecanoyl-[acyl-carrier protein]. (3R)-3-Hydroxydodecanoyl-[acyl-carrier protein] + NADP+ <=> 3-Oxododecanoyl-[acp] + NADPH + H+ (R04964, EC 1.1.1.100). Catalysed by 3-oxoacyl-[acyl-carrier protein] reductase: Hrd1104_10815, Hrd1104_11375.
3-Oxotetradecanoyl-[acp] <=> (3R)-3-Hydroxytetradecanoyl-[acyl-carrier protein]. (3R)-3-Hydroxytetradecanoyl-[acyl-carrier protein] + NADP+ <=> 3-Oxotetradecanoyl-[acp] + NADPH + H+ (R04566, EC 1.1.1.100). Catalysed by 3-oxoacyl-[acyl-carrier protein] reductase: Hrd1104_10815, Hrd1104_11375.
3-Oxohexadecanoyl-[acp] <=> (3R)-3-Hydroxypalmitoyl-[acyl-carrier protein]. (3R)-3-Hydroxypalmitoyl-[acyl-carrier protein] + NADP+ <=> 3-Oxohexadecanoyl-[acp] + NADPH + H+ (R04543, EC 1.1.1.100). Catalysed by 3-oxoacyl-[acyl-carrier protein] reductase: Hrd1104_10815, Hrd1104_11375.
3-Oxoacyl-[acyl-carrier protein] <=> (3R)-3-Hydroxyacyl-[acyl-carrier protein]. (3R)-3-Hydroxyacyl-[acyl-carrier protein] + NADP+ <=> 3-Oxoacyl-[acyl-carrier protein] + NADPH + H+ (R02767, EC 1.1.1.100). Catalysed by 3-oxoacyl-[acyl-carrier protein] reductase: Hrd1104_10815, Hrd1104_11375.
3-Oxostearoyl-[acp] <=> (3R)-3-Hydroxyoctadecanoyl-[acyl-carrier protein]. 3-Oxostearoyl-[acp] + NADPH + H+ <=> (3R)-3-Hydroxyoctadecanoyl-[acyl-carrier protein] + NADP+ (R07763, EC 1.1.1.100). Catalysed by 3-oxoacyl-[acyl-carrier protein] reductase: Hrd1104_10815, Hrd1104_11375.

Name of this pathway: Fatty acid biosynthesis - Halorhabdus sp. CBA1104
KEGG pathway hala00061
Class: Metabolism > Lipid metabolism
